De Novo Triacylglycerol Biosynthesis TG(20:3(5Z,8Z,11Z)/22:5(7Z,10Z,13Z,16Z,19Z)/22:6(4Z,7Z,10Z,13Z,16Z,19Z)) (SMP0067940, PW068950)

Organism: Mus musculus
Category: Metabolic

Description:
A triglyceride (TG, triacylglycerol, TAG, or triacylglyceride) is an ester derived from glycerol and three fatty acids. Triglycerides are the main constituents of body fat in humans and other animals, as well as vegetable fat. They are also present in the blood to enable the bidirectional transference of adipose fat and blood glucose from the liver, and are a major component of human skin oils (Wikipedia). De novo biosynthesis of triglycerides is also known as the phosphatidic acid pathway, and it is mainly associated with the liver and adipose tissue. All membrane-localized enzymes are coloured dark green in the image. First, dihydroxyacetone phosphate (or glycerone phosphate) from glycolysis is used by the cytosolic enzyme glycerol-3-phosphate dehydrogenase [NAD(+)] to synthesize sn-glycerol 3-phosphate. Second, the mitochondrial outer membrane enzyme glycerol-3-phosphate acyltransferase esterifies an acyl-group to the sn-1 position of sn-glycerol 3-phosphate to form 1-acyl-sn-glycerol 3-phosphate (lysophosphatidic acid or LPA). The next three steps are localized to the endoplasmic reticulum membrane. The enzyme 1-acyl-sn-glycerol-3-phosphate acyltransferase converts LPA into phosphatidic acid (1,2-diacyl-sn-glycerol 3-phosphate) by esterifying an acyl-group to the sn-2 position of the glycerol backbone. Next, magnesium-dependent phosphatidate phosphatase catalyzes the conversion of phosphatidic acid into diacylglycerol. Last, the enzyme diacylglycerol O-acyltransferase synthesizes triacylglycerol from diacylglycerol and a fatty acyl-CoA.

Reactions and transport:
1. NADH + Dihydroxyacetone phosphate + Hydrogen Ion => NAD + Glycerol 3-phosphate; catalyst: Glycerol-3-phosphate dehydrogenase [NAD(+)], cytoplasmic (Gpd1)
2. Meadoyl-CoA + Glycerol 3-phosphate => Coenzyme A + LPA(20:3(5Z,8Z,11Z)/0:0); catalyst: Glycerol-3-phosphate acyltransferase 1, mitochondrial (Gpam)
3. Transport: LPA(20:3(5Z,8Z,11Z)/0:0) [Mitochondrial Outer Membrane] => LPA(20:3(5Z,8Z,11Z)/0:0) [Endoplasmic Reticulum Membrane]
4. Clupanodonoyl-CoA + LPA(20:3(5Z,8Z,11Z)/0:0) => Coenzyme A + PA(20:3(5Z,8Z,11Z)/22:5(7Z,10Z,13Z,16Z,19Z)); catalyst: 1-acyl-sn-glycerol-3-phosphate acyltransferase beta (Agpat2)
5. PA(20:3(5Z,8Z,11Z)/22:5(7Z,10Z,13Z,16Z,19Z)) + Water => DG(20:3(5Z,8Z,11Z)/22:5(7Z,10Z,13Z,16Z,19Z)/0:0) + Phosphate; catalyst: Phosphatidate phosphatase LPIN1 (Lpin1)
6. Docosahexaenoyl-CoA + DG(20:3(5Z,8Z,11Z)/22:5(7Z,10Z,13Z,16Z,19Z)/0:0) => TG(20:3(5Z,8Z,11Z)/22:5(7Z,10Z,13Z,16Z,19Z)/22:6(4Z,7Z,10Z,13Z,16Z,19Z)) + Coenzyme A; catalyst: Diacylglycerol O-acyltransferase 1 (Dgat1)

Linked pathways:
Glycolysis via Dihydroxyacetone phosphate

Proteins:
Diacylglycerol O-acyltransferase 1 (Dgat1, Q9Z2A7); Glycerol-3-phosphate acyltransferase 1, mitochondrial (Gpam, Q61586); Phosphatidate phosphatase LPIN1 (Lpin1, Q91ZP3); 1-acyl-sn-glycerol-3-phosphate acyltransferase beta (Agpat2, Q8K3K7); Glycerol-3-phosphate dehydrogenase [NAD(+)], cytoplasmic (Gpd1, P13707)

Metabolites:
Clupanodonoyl-CoA; Coenzyme A; DG(20:3(5Z,8Z,11Z)/22:5(7Z,10Z,13Z,16Z,19Z)/0:0); Dihydroxyacetone phosphate; Docosahexaenoyl-CoA; Glycerol 3-phosphate; Hydrogen Ion; LPA(20:3(5Z,8Z,11Z)/0:0); Meadoyl-CoA; NAD; NADH; PA(20:3(5Z,8Z,11Z)/22:5(7Z,10Z,13Z,16Z,19Z)); Phosphate; TG(20:3(5Z,8Z,11Z)/22:5(7Z,10Z,13Z,16Z,19Z)/22:6(4Z,7Z,10Z,13Z,16Z,19Z)); Water